One subsystem of HB (cumbof/muODE), a genome-scale metabolic model of an organism or community that the file does not name: 16 reactions and 4 genes.

- H2O + L-Glutamate + NAD <-> H+ + 2-Oxoglutarate + NH3 + NADH in the cytosol. L-Glutamate:NAD+ oxidoreductase (deaminating) (EC 1.4.1.3), encoded by DS996837_1_83.
- L-Malate <-> H2O + Fumarate in the cytosol. (S)-malate hydro-lyase (fumarate-forming) (EC 4.2.1.2), encoded by DS996839_1_83.
- Citrate <-> Isocitrate in the cytosol. citrate hydroxymutase (EC 4.2.1.3), encoded by DS996837_1_48.
- NADP + Isocitrate -> NADPH + 2-Oxoglutarate + CO2 in the cytosol. Isocitrate:NADP+ oxidoreductase (decarboxylating) (EC 1.1.1.42), encoded by DS996837_1_46.
- NADP + Isocitrate <-> H+ + NADPH + Oxalosuccinate in the cytosol. Isocitrate:NADP+ oxidoreductase (decarboxylating) (EC 1.1.1.42), encoded by DS996837_1_46.
- H+ + Oxalosuccinate -> 2-Oxoglutarate + CO2 in the cytosol. oxalosuccinate carboxy-lyase (2-oxoglutarate-forming) (EC 1.1.1.42), encoded by DS996837_1_46.
- NADP + D-threo-Isocitric acid <-> H+ + NADPH + Oxalosuccinate in the cytosol. Isocitrate:NADP+ oxidoreductase (EC 1.1.1.42), encoded by DS996837_1_46.
- NADP + D-erythro-Isocitric acid <-> H+ + NADPH + Oxalosuccinate in the cytosol. Isocitrate:NADP+ oxidoreductase (EC 1.1.1.42), encoded by DS996837_1_46.
- Isocitrate <-> H2O + cis-Aconitate in the cytosol. isocitrate hydro-lyase (cis-aconitate-forming) (EC 4.2.1.3), encoded by DS996837_1_48.
- Citrate <-> H2O + cis-Aconitate in the cytosol. citrate hydro-lyase (cis-aconitate-forming) (EC 4.2.1.3), encoded by DS996837_1_48.
- D-threo-Isocitric acid <-> H2O + cis-Aconitate in the cytosol. isocitrate hydro-lyase (cis-aconitate-forming) (EC 4.2.1.3), encoded by DS996837_1_48.
- D-erythro-Isocitric acid <-> H2O + cis-Aconitate in the cytosol. isocitrate hydro-lyase (cis-aconitate-forming) (EC 4.2.1.3), encoded by DS996837_1_48.
- Citrate <-> D-threo-Isocitric acid in the cytosol. citrate hydroxymutase (EC 4.2.1.3), encoded by DS996837_1_48.
- NADP + D-threo-Isocitric acid -> NADPH + 2-Oxoglutarate + CO2 in the cytosol. Isocitrate:NADP+ oxidoreductase (decarboxylating) (EC 1.1.1.42), encoded by DS996837_1_46.
- Citrate <-> D-erythro-Isocitric acid in the cytosol. citrate hydroxymutase (EC 4.2.1.3), encoded by DS996837_1_48.
- NADP + D-erythro-Isocitric acid -> NADPH + 2-Oxoglutarate + CO2 in the cytosol. Isocitrate:NADP+ oxidoreductase (decarboxylating) (EC 1.1.1.42), encoded by DS996837_1_46.

Subsystem: methylaspartate cycle